A KEGG organism pathway
Organism: Mycobacterium tuberculosis CDC1551 (Prokaryotes > Bacteria > Actinomycetota > Mycobacterium)
Derived from the reference map by orthology, which does not show that the pathway is active here.

Reaction sequence 1
1) L-Glutamate => L-Glutamyl 5-phosphate. ATP + L-Glutamate <=> ADP + L-Glutamyl 5-phosphate (R00239, EC 2.7.2.11). Catalysed by glutamate 5-kinase: proB (MT2515).
2) L-Glutamyl 5-phosphate => L-Glutamate 5-semialdehyde. L-Glutamate 5-semialdehyde + Orthophosphate + NADP+ <=> L-Glutamyl 5-phosphate + NADPH + H+ (R03313, EC 1.2.1.41). Catalysed by glutamate-5-semialdehyde dehydrogenase: proA (MT2500).
3) L-Glutamate 5-semialdehyde <=> (S)-1-Pyrroline-5-carboxylate. L-Glutamate 5-semialdehyde <=> (S)-1-Pyrroline-5-carboxylate + H2O (R03314). Non-enzymatic.
4) (S)-1-Pyrroline-5-carboxylate <=> L-Proline. L-Proline + NADP+ <=> (S)-1-Pyrroline-5-carboxylate + NADPH + H+ (R01251, EC 1.5.1.2). Catalysed by pyrroline-5-carboxylate reductase: proC (MT0520).

Reaction sequence 2
1) L-Proline => (S)-1-Pyrroline-5-carboxylate. L-Proline + Quinone <=> (S)-1-Pyrroline-5-carboxylate + Hydroquinone (R01253, EC 1.5.5.2). Catalysed by proline dehydrogenase: MT1225.
2) (S)-1-Pyrroline-5-carboxylate <=> L-Glutamate 5-semialdehyde. L-Glutamate 5-semialdehyde <=> (S)-1-Pyrroline-5-carboxylate + H2O (R03314). Non-enzymatic.
3) L-Glutamate 5-semialdehyde => L-Glutamate. L-Glutamate 5-semialdehyde + NADP+ + H2O <=> L-Glutamate + NADPH + H+ (R13148, EC 1.2.1.88). Catalysed by 1-pyrroline-5-carboxylate dehydrogenase: pruA (MT1224).

Reaction sequence 3 (genes listed for only part of it)
1) Putrescine => N-Acetylputrescine. Reaction R01156. No gene is listed for this step.
2) N-Acetylputrescine => N4-Acetylaminobutanal. N-Acetylputrescine + H2O + Oxygen <=> N4-Acetylaminobutanal + Ammonia + Hydrogen peroxide (R04025, EC 1.4.3.4). Catalysed by monoamine oxidase: MT3259.
3) N4-Acetylaminobutanal => 4-Acetamidobutanoate. N4-Acetylaminobutanal + NAD+ + H2O <=> 4-Acetamidobutanoate + NADH + H+ (R05050, EC 1.2.1.3). Catalysed by aldehyde dehydrogenase (NAD+): MT0155, MT0233, MT0792.
4) 4-Acetamidobutanoate => 4-Aminobutanoate. Reaction R01987. No gene is listed for this step.

Further reactions
  S-Adenosylmethioninamine + Putrescine => Spermidine. S-Adenosylmethioninamine + Putrescine <=> 5'-Methylthioadenosine + Spermidine (R01920, EC 2.5.1.16). Catalysed by spermidine synthase: speE (MT2675).
  (S)-1-Pyrroline-5-carboxylate <=> L-Proline. L-Proline + NAD+ <=> (S)-1-Pyrroline-5-carboxylate + NADH + H+ (R01248, EC 1.5.1.2). Catalysed by pyrroline-5-carboxylate reductase: proC.
  L-Arginine => L-Ornithine. L-Arginine + 2 H2O <=> L-Ornithine + CO2 + 2 Ammonia (R13308, EC 3.5.3.27). Catalysed by arginine dihydrolase: MT2385.
  4-Guanidinobutanamide => 4-Guanidinobutanoate. 4-Guanidinobutanamide + H2O <=> 4-Guanidinobutanoate + Ammonia (R03180, EC 3.5.1.4). Catalysed by amidase: MT1301, nylA (MT2432), MT2956, MT3264, MT3485.
  4-Aminobutyraldehyde => 4-Aminobutanoate. 4-Aminobutyraldehyde + NADP+ + H2O <=> 4-Aminobutanoate + NADPH + H+ (R01986, EC 1.2.1.3). Catalysed by aldehyde dehydrogenase (NAD+): MT0155, MT0233, MT0792.
  4-Aminobutyraldehyde => 4-Aminobutanoate. 4-Aminobutyraldehyde + NAD+ + H2O <=> 4-Aminobutanoate + NADH + H+ (R02549, EC 1.2.1.3). Catalysed by aldehyde dehydrogenase (NAD+): MT0155, MT0233, MT0792.
  L-Glutamate 5-semialdehyde => L-Glutamate. L-Glutamate 5-semialdehyde + NAD+ + H2O <=> L-Glutamate + NADH + H+ (R00245, EC 1.2.1.88). Catalysed by 1-pyrroline-5-carboxylate dehydrogenase: pruA.
  (S)-1-Pyrroline-5-carboxylate => L-Glutamate. (S)-1-Pyrroline-5-carboxylate + NAD+ + 2 H2O <=> L-Glutamate + NADH + H+ (R00707, EC 1.2.1.88). Catalysed by 1-pyrroline-5-carboxylate dehydrogenase: pruA.
  L-1-Pyrroline-3-hydroxy-5-carboxylate => Hydroxyproline. Hydroxyproline + NAD+ <=> L-1-Pyrroline-3-hydroxy-5-carboxylate + NADH + H+ (R03291, EC 1.5.1.2). Catalysed by pyrroline-5-carboxylate reductase: proC.
  L-1-Pyrroline-3-hydroxy-5-carboxylate => Hydroxyproline. Hydroxyproline + NADP+ <=> L-1-Pyrroline-3-hydroxy-5-carboxylate + NADPH + H+ (R03293, EC 1.5.1.2). Catalysed by pyrroline-5-carboxylate reductase: proC.
  L-4-Hydroxyglutamate semialdehyde => L-erythro-4-Hydroxyglutamate. L-erythro-4-Hydroxyglutamate + NADH + H+ <=> L-4-Hydroxyglutamate semialdehyde + NAD+ + H2O (R05051, EC 1.2.1.88). Catalysed by 1-pyrroline-5-carboxylate dehydrogenase: pruA.
  L-1-Pyrroline-3-hydroxy-5-carboxylate => L-erythro-4-Hydroxyglutamate. L-1-Pyrroline-3-hydroxy-5-carboxylate + NAD+ + 2 H2O <=> L-erythro-4-Hydroxyglutamate + NADH + H+ (R04444, EC 1.2.1.88). Catalysed by 1-pyrroline-5-carboxylate dehydrogenase: pruA.
  L-1-Pyrroline-3-hydroxy-5-carboxylate => L-erythro-4-Hydroxyglutamate. L-1-Pyrroline-3-hydroxy-5-carboxylate + NADP+ + 2 H2O <=> L-erythro-4-Hydroxyglutamate + NADPH + H+ (R04445, EC 1.2.1.88). Catalysed by 1-pyrroline-5-carboxylate dehydrogenase: pruA.
  D-Proline => 1-Pyrroline-2-carboxylate. D-Proline + Oxygen <=> 1-Pyrroline-2-carboxylate + Hydrogen peroxide (R02894, EC 1.4.3.3). Catalysed by D-amino-acid oxidase: MT1956.
  Peptide => L-Proline. Peptide + H2O <=> L-Proline + Peptide (R00135, EC 3.4.11.5). Catalysed by proline iminopeptidase: pip (MT0862).

The pathway described above: Arginine and proline metabolism - Mycobacterium tuberculosis CDC1551
KEGG pathway mtc00330
Class: Metabolism > Amino acid metabolism

Modules complete in this genome
  Proline biosynthesis, glutamate => proline (M00015)
  Proline degradation, proline => glutamate (M00970)
